Lysine biosynthesis in Veillonella dispar
Subsystem of Veillonella_dispar (ChildrenGutMicrobialGEMs), a genome-scale metabolic model of Veillonella dispar. It holds 8 reactions.

1. LL-2,6-Diaminoheptanedioate 2-epimerase, EC 5.1.1.7
   LL-2,6-Diaminopimelate ⇌ meso-2,6-Diaminopimelate  (cytosol)

2. meso-2,6-diaminoheptanedioate:NADP+ oxidoreductase (deaminating), EC 1.4.1.16
   H2O + NADP + meso-2,6-Diaminopimelate ⇌ H+ + NADPH + NH3 + L-2-Amino-6-oxopimelate  (cytosol)

3. rxn03012, EC 3.5.99.-
   L-2-Amino-6-oxopimelate → H+ + H2O + tetrahydrodipicolinate  (cytosol)
   Genes: unknown gene

4. 2,3,4,5-Tetrahydrodipicolinate:NADP+ oxidoreductase, EC 1.3.1.26
   NADP + tetrahydrodipicolinate ⇌ H+ + NADPH + Dihydrodipicolinate  (cytosol)

5. UDP-N-acetylmuramoyl-L-alanyl-D-glutamate:meso-2,6-, EC 6.3.2.13
   ATP + meso-2,6-Diaminopimelate + UDP-N-acetylmuramoyl-L-alanyl-D-glutamate → H+ + ADP + Phosphate + UDP-N-acetylmuramoyl-L-alanyl-D-gamma-glutamyl-meso-2-6-diaminopimelate  (cytosol)

6. UDP-N-acetylmuramoyl-L-alanyl-D-glutamyl-meso-2,6-, EC 6.3.2.10
   ATP + UDP-N-acetylmuramoyl-L-alanyl-D-gamma-glutamyl-meso-2-6-diaminopimelate + Ala-Ala → H+ + ADP + Phosphate + UDP-N-acetylmuramoyl-L-alanyl-D-glutamyl-6-carboxy-L-lysyl-D-alanyl- D-alanine  (cytosol)

7. meso-2,6-Diaminoheptanedioate carboxy-lyase, EC 4.1.1.20
   H+ + meso-2,6-Diaminopimelate ⇌ CO2 + L-Lysine  (cytosol)

8. LL-2,6-diaminoheptanedioate:2-oxoglutarate aminotransferase, EC 2.6.1.83
   2-Oxoglutarate + LL-2,6-Diaminopimelate → H+ + H2O + L-Glutamate + tetrahydrodipicolinate  (cytosol)